iZM_SDSU (nnguyen3/Zmobilis-OptKnock): Murein Recycling
Organism: Zymomonas mobilis subsp. mobilis ZM4 = ATCC 31821
31 reactions and 20 genes.

reaction | equation | compartment | EC | gene rule | PMID
MDDEP3pp: Murein D,D-endopeptidase (murein5px4p) (periplasm) | H2O + Two disacharide linked murein units, pentapeptide crosslinked tetrapeptide (A2pm->D-ala) (middle of chain) => Two linked disacharide pentapeptide and tetrapeptide murein units (uncrosslinked, middle of chain) | periplasm | - | ZMO1_ZMO0825 | -
MDDEP4pp: Murein D,D-endopeptidase (murein4px4px4p) (periplasm) | H2O + Three disacharide linked murein units (tetrapeptide crosslinked tetrapeptide (A2pm->D-ala) & tetrapeptide corsslinked tetrapeptide (A2pm->D-ala)) (middle of chain) => Three disacharide linked murein units (tetrapeptide crosslinked tetrapeptide (A2pm->D-ala), one uncrosslinked tetrapaptide) (middle of chain) | periplasm | - | ZMO1_ZMO0825 | -
MLTGY4pp: Murein lytic transglycosylase (murein4px4p4p) (periplasm) | Three disacharide linked murein units (tetrapeptide crosslinked tetrapeptide (A2pm->D-ala), one uncrosslinked tetrapaptide) (middle of chain) => N-Acetyl-D-glucosamine(anhydrous)N-Acetylmuramyl-tetrapeptide + Two disacharide linked murein units, tetrapeptide corsslinked tetrapeptide (A2pm->D-ala) (middle of chain) | periplasm | - | ZMO1_ZMO1186 or ZMO1_ZMO2023 | -
AGM4Pt2pp: GlcNAc-anhMurNAc tetrapeptide transport in via proton symport (periplasm) | H+ [periplasm] + N-Acetyl-D-glucosamine(anhydrous)N-Acetylmuramyl-tetrapeptide [periplasm] => H+ [cytosol] + N-Acetyl-D-glucosamine(anhydrous)N-Acetylmuramyl-tetrapeptide [cytosol] | several | - | ZMO1_ZMO0581 | -
AGM4PA: N-Acetyl-D-glucosamine(anhydrous)N-Acetylmuramyl-tetrapeptide amidase | N-Acetyl-D-glucosamine(anhydrous)N-Acetylmuramyl-tetrapeptide + H2O => L-alanine-D-glutamate-meso-2,6-diaminoheptanedioate-D-alanine + N-Acetyl-D-glucosamine(anhydrous)N-Acetylmuramic acid | cytosol | - | ZMO1_ZMOp36x001 | -
UM4PL: UDP-N-acetylmuramate:L-alanyl-gamma-D-glutamyl-meso-diaminopimelate-D-alanine ligase | UDP-N-acetylmuramate + ATP + L-alanine-D-glutamate-meso-2,6-diaminoheptanedioate-D-alanine => H+ + ADP + Phosphate + UDP-N-acetylmuramoyl-L-alanyl-D-gamma-glutamyl-meso-2,6-diaminopimelate-D-alanine | cytosol | - | ZMO1_ZMO0832 | -
AGMH: N-Acetyl-D-glucosamine(anhydrous)N-Acetylmuramyl beta -1,4-N-acetylglucosaminidase | N-Acetyl-D-glucosamine(anhydrous)N-Acetylmuramic acid + H2O => N-Acetyl-D-glucosamine + 1,6-anhydrous-N-Acetylmuramate | cytosol | - | ZMO1_ZMO1171 | -
ACGAMK: N-acetylglucosamine kinase | ATP + N-Acetyl-D-glucosamine => H+ + N-Acetyl-D-glucosamine 6-phosphate + ADP | cytosol | 2.7.1.59 | ZMO1_ZMO1719 | -
ANHMK: 1,6-anhydrous-N-Acetylmuramate kinase | ATP + H2O + 1,6-anhydrous-N-Acetylmuramate => H+ + N-acetylmuramate 6-phosphate + ADP | cytosol | - | ZMO1_ZMO1642 | -
AGM4PH: N-Acetyl-D-glucosamine(anhydrous)N-Acetylmuramyl-tetrapeptide beta -1,4-N-acetylglucosaminidase | N-Acetyl-D-glucosamine(anhydrous)N-Acetylmuramyl-tetrapeptide + H2O => N-Acetyl-D-glucosamine + 1,6-anhydrous-N-Acetylmuramyl-tetrapeptide | cytosol | - | ZMO1_ZMO1171 | -
AM4PA: Anhydrous-N-Acetylmuramyl-tetrapeptide amidase | 1,6-anhydrous-N-Acetylmuramyl-tetrapeptide + H2O => L-alanine-D-glutamate-meso-2,6-diaminoheptanedioate-D-alanine + 1,6-anhydrous-N-Acetylmuramate | cytosol | - | ZMO1_ZMOp36x001 | -
AGM4PApp: N-Acetyl-D-glucosamine(anhydrous)N-Acetylmuramyl-tetrapeptide amidase (periplasm) | H2O + N-Acetyl-D-glucosamine(anhydrous)N-Acetylmuramyl-tetrapeptide => L-alanine-D-glutamate-meso-2,6-diaminoheptanedioate-D-alanine + N-Acetyl-D-glucosamine(anhydrous)N-Acetylmuramic acid | periplasm | - | ZMO1_ZMO0195 or ZMO1_ZMO0195 or ZMO1_ZMO0195 | -
4PEPTabcpp: Tetrapeptide (LalaDgluMdapDala) transport via ABC system (periplasm) | ATP [cytosol] + L-alanine-D-glutamate-meso-2,6-diaminoheptanedioate-D-alanine [periplasm] + H2O [cytosol] => H+ [cytosol] + ADP [cytosol] + Phosphate [cytosol] + L-alanine-D-glutamate-meso-2,6-diaminoheptanedioate-D-alanine [cytosol] | several | - | ZMO1_ZMO0981 and ZMO1_ZMO0983 and ZMO1_ZMO0982 | -
AGMt2pp: GlcNAc-anhMurNAc transport in via proton symport (periplasm) | H+ [periplasm] + N-Acetyl-D-glucosamine(anhydrous)N-Acetylmuramic acid [periplasm] => H+ [cytosol] + N-Acetyl-D-glucosamine(anhydrous)N-Acetylmuramic acid [cytosol] | several | - | ZMO1_ZMO0581 | -
MDDEP1pp: Murein D,D-endopeptidase (murein4px4p) (periplasm) | H2O + Two disacharide linked murein units, tetrapeptide corsslinked tetrapeptide (A2pm->D-ala) (middle of chain) => Two linked disacharide tetrapeptide murein units (uncrosslinked, middle of chain) | periplasm | - | ZMO1_ZMO0825 | -
MLTGY1pp: Murein lytic transglycosylase (murein4p4p) (periplasm) | Two linked disacharide tetrapeptide murein units (uncrosslinked, middle of chain) => 2 N-Acetyl-D-glucosamine(anhydrous)N-Acetylmuramyl-tetrapeptide | periplasm | - | ZMO1_ZMO1186 or ZMO1_ZMO1087 | -
MDDEP2pp: Murein D,D-endopeptidase (murein3px4p) (periplasm) | Two disacharide linked murein units, tripeptide crosslinked tetrapeptide (A2pm->D-ala) (middle of chain) + H2O => Two linked disacharide tetrapeptide and tripeptide murein units (uncrosslinked, middle of chain) | periplasm | - | ZMO1_ZMO0825 | -
MLTGY2pp: Murein lytic transglycosylase (murein4p3p) (periplasm) | Two linked disacharide tetrapeptide and tripeptide murein units (uncrosslinked, middle of chain) => N-Acetyl-D-glucosamine(anhydrous)N-Acetylmuramyl-tetrapeptide + N-Acetyl-D-glucosamine(anhydrous)N-Acetylmuramyl-tripeptide | periplasm | - | ZMO1_ZMO1186 | -
AGM3Pt2pp: GlcNAc-anhMurNAc tripeptide transport in via proton symport (periplasm) | H+ [periplasm] + N-Acetyl-D-glucosamine(anhydrous)N-Acetylmuramyl-tripeptide [periplasm] => H+ [cytosol] + N-Acetyl-D-glucosamine(anhydrous)N-Acetylmuramyl-tripeptide [cytosol] | several | - | ZMO1_ZMO0581 | -
AGM3PA: N-Acetyl-D-glucosamine(anhydrous)N-Acetylmuramyl-tripeptide amidase | N-Acetyl-D-glucosamine(anhydrous)N-Acetylmuramyl-tripeptide + H2O => N-Acetyl-D-glucosamine(anhydrous)N-Acetylmuramic acid + L-alanine-D-glutamate-meso-2,6-diaminoheptanedioate | cytosol | - | ZMO1_ZMOp36x001 | -
LADGMDH: L-alanyl-gamma-D-glutamyl-meso-diaminopimelate hydrolase | H2O + L-alanine-D-glutamate-meso-2,6-diaminoheptanedioate => Meso-2,6-Diaminoheptanedioate + L-alanine-D-glutamate | cytosol | - | ZMO1_ZMO1242 | -
ALAGLUE: L-alanyl-gamma-glutamate epimerase | L-alanine-D-glutamate <=> L-alanine-L-glutamate | cytosol | 5.1.1.20 | ZMO1_ZMO1228 | -
LALGP: L-alanyl-gamma-L-glutamate peptidase | H2O + L-alanine-L-glutamate => L-Glutamate + L-Alanine | cytosol | 3.4.13.18 | ZMO1_ZMOp33x011 | -
UM3PL: UDP-N-acetylmuramate:L-alanyl-gamma-D-glutamyl-meso-diaminopimelate ligase | UDP-N-acetylmuramate + ATP + L-alanine-D-glutamate-meso-2,6-diaminoheptanedioate => H+ + ADP + Phosphate + UDP-N-acetylmuramoyl-L-alanyl-D-gamma-glutamyl-meso-2,6-diaminopimelate | cytosol | - | ZMO1_ZMO0832 | -
AGM3PH: N-Acetyl-D-glucosamine(anhydrous)N-Acetylmuramyl-tripeptide beta -1,4-N-acetylglucosaminidase | N-Acetyl-D-glucosamine(anhydrous)N-Acetylmuramyl-tripeptide + H2O => 1,6-anhydrous-N-Acetylmuramyl-tripeptide + N-Acetyl-D-glucosamine | cytosol | - | ZMO1_ZMO1171 | -
AM3PA: Anhydrous-N-Acetylmuramyl-tripeptide amidase | 1,6-anhydrous-N-Acetylmuramyl-tripeptide + H2O => 1,6-anhydrous-N-Acetylmuramate + L-alanine-D-glutamate-meso-2,6-diaminoheptanedioate | cytosol | - | ZMO1_ZMOp36x001 | -
AGM3PApp: N-Acetyl-D-glucosamine(anhydrous)N-Acetylmuramyl-tripeptide amidase (periplasm) | H2O + N-Acetyl-D-glucosamine(anhydrous)N-Acetylmuramyl-tripeptide => L-alanine-D-glutamate-meso-2,6-diaminoheptanedioate + N-Acetyl-D-glucosamine(anhydrous)N-Acetylmuramic acid | periplasm | - | ZMO1_ZMO0195 or ZMO1_ZMO0195 or ZMO1_ZMO0195 | -
3PEPTabcpp: Tripeptide (LalaDgluMdap) transport via ABC system (periplasm) | L-alanine-D-glutamate-meso-2,6-diaminoheptanedioate [periplasm] + ATP [cytosol] + H2O [cytosol] => H+ [cytosol] + ADP [cytosol] + Phosphate [cytosol] + L-alanine-D-glutamate-meso-2,6-diaminoheptanedioate [cytosol] | several | - | ZMO1_ZMO0981 and ZMO1_ZMO0983 and ZMO1_ZMO0982 | -
MLDEP1pp: Murein L,D-endopeptidase (murein3px3p) (periplasm) | H2O + Two disacharide linked murein units, tripeptide crosslinked tripeptide (A2pm->A2pm) (middle of chain) => Two linked disacharide tripeptide murein units (uncrosslinked, middle of chain) | periplasm | - | ZMO1_ZMO1422 or ZMO1_ZMO1423 or ZMO1_ZMO1890 | -
MLTGY3pp: Murein lytic transglycosylase (murein3p3p) (periplasm) | Two linked disacharide tripeptide murein units (uncrosslinked, middle of chain) => 2 N-Acetyl-D-glucosamine(anhydrous)N-Acetylmuramyl-tripeptide | periplasm | - | ZMO1_ZMO1186 or ZMO1_ZMO1087 | -
MLDEP2pp: Murein L,D-endopeptidase (murein5px3p) (periplasm) | H2O + Two disacharide linked murein units, pentapeptide corsslinked tripeptide (A2pm->A2pm) (middle of chain) => Two linked disacharide pentapeptide and tripeptide murein units (uncrosslinked, middle of chain) | periplasm | - | ZMO1_ZMO1422 or ZMO1_ZMO1423 or ZMO1_ZMO1890 | -